A KEGG organism pathway
Organism: Streptomyces formicae (Prokaryotes > Bacteria > Actinomycetota > Streptomyces) (part 2 of 3)
Genes are placed on KEGG's reference pathway by orthology. The organism may not use every step.

Reaction sequence 20
Step 6: 1-alpha-D-[(1->4)-alpha-D-Glucosyl](n-1)-alpha-D-glucopyranoside <=> alpha,alpha-Trehalose. 1-alpha-D-[(1->4)-alpha-D-Glucosyl](n-1)-alpha-D-glucopyranoside + H2O <=> alpha,alpha-Trehalose + Maltodextrin (R11256, EC 3.2.1.141). Catalysed by maltooligosyltrehalose trehalohydrolase: KY5_6305c.

Reaction sequence 21 (genes listed for only part of it)
Step 1: dTDP-4-oxo-6-deoxy-D-glucose <=> dTDP-3,4-dioxo-2,6-dideoxy-D-glucose. dTDP-4-oxo-6-deoxy-D-glucose <=> dTDP-3,4-dioxo-2,6-dideoxy-D-glucose + H2O (R05518, EC 4.2.1.159). Catalysed by dTDP-4-dehydro-6-deoxy-alpha-D-glucopyranose 2,3-dehydratase: KY5_2324.
Step 2: dTDP-3,4-dioxo-2,6-dideoxy-D-glucose <=> dTDP-4-oxo-2,6-dideoxy-D-glucose. dTDP-3,4-dioxo-2,6-dideoxy-D-glucose + NADPH + H+ <=> dTDP-4-oxo-2,6-dideoxy-D-glucose + NADP+ (R05526, EC 1.1.1.384). Catalysed by dTDP-3,4-didehydro-2,6-dideoxy-alpha-D-glucose 3-reductase: KY5_6078.
Step 3: dTDP-4-oxo-2,6-dideoxy-D-glucose <=> dTDP-4-oxo-2,3,6-trideoxy-D-glucose. dTDP-4-oxo-2,6-dideoxy-D-glucose + Reduced ferredoxin + H+ <=> dTDP-4-oxo-2,3,6-trideoxy-D-glucose + H2O + Oxidized ferredoxin (R08930, EC 4.2.1.164). Catalysed by dTDP-4-dehydro-2,6-dideoxy-D-glucose 3-dehydratase: KY5_2311c.
Step 4: dTDP-4-oxo-2,3,6-trideoxy-D-glucose <=> dTDP-4-amino-2,3,4,6-tetradeoxy-D-glucose. dTDP-4-oxo-2,3,6-trideoxy-D-glucose + L-Glutamate <=> dTDP-4-amino-2,3,4,6-tetradeoxy-D-glucose + 2-Oxoglutarate (R08931, EC 2.6.1.110). Catalysed by dTDP-4-dehydro-2,3,6-trideoxy-D-glucose 4-aminotransferase: KY5_6527c.
Step 5: dTDP-4-amino-2,3,4,6-tetradeoxy-D-glucose <=> dTDP-D-forosamine. Reaction R08932. No gene is listed for this step.

Reaction sequence 22
Step 1: Chorismate <=> Prephenate (R01715, EC 5.4.99.5). Catalysed by chorismate mutase: KY5_1980c; chorismate mutase: KY5_4873c, KY5_7676; chorismate mutase: KY5_1659c.
Step 2: Prephenate <=> Phenylpyruvate. Prephenate <=> Phenylpyruvate + H2O + CO2 (R01373, EC 4.2.1.51, 4.2.1.91). Catalysed by cyclohexadienyl dehydratase: KY5_0958c; prephenate dehydratase: KY5_3985, KY5_7484.
Step 3: Phenylpyruvate <=> L-Phenylalanine. L-Phenylalanine + 2-Oxoglutarate <=> Phenylpyruvate + L-Glutamate (R00694, EC 2.6.1.1, 2.6.1.9). Catalysed by aspartate aminotransferase: KY5_4777c; histidinol-phosphate aminotransferase: KY5_0513, KY5_0651, KY5_1773, KY5_2031c, KY5_4004c, KY5_7705c.

Reaction sequence 23 (genes listed for only part of it)
Step 1: D-Glucose 1-phosphate <=> dTDP-glucose. dTTP + D-Glucose 1-phosphate <=> Diphosphate + dTDP-glucose (R02328, EC 2.7.7.24). Catalysed by glucose-1-phosphate thymidylyltransferase: KY5_2313c.
Step 2: dTDP-glucose <=> dTDP-4-oxo-6-deoxy-D-glucose. dTDP-glucose <=> dTDP-4-oxo-6-deoxy-D-glucose + H2O (R06513, EC 4.2.1.46). Catalysed by dTDP-glucose 4,6-dehydratase: KY5_2312c.
Step 3: dTDP-4-oxo-6-deoxy-D-glucose <=> dTDP-4-dehydro-beta-L-rhamnose (R06514, EC 5.1.3.13). Catalysed by dTDP-4-dehydrorhamnose 3,5-epimerase: KY5_0148c.
Step 4: dTDP-4-dehydro-beta-L-rhamnose <=> dTDP-L-rhamnose. Reaction R02777. No gene is listed for this step.

Reaction sequence 24 (genes listed for only part of it)
Step 1: L-Glutamate + L-Cysteine => gamma-L-Glutamyl-L-cysteine. ATP + L-Glutamate + L-Cysteine <=> ADP + Orthophosphate + gamma-L-Glutamyl-L-cysteine (R00894, EC 6.3.2.2). Catalysed by glutamate---cysteine ligase: KY5_7468c.
Step 2: New starting compound: L-Histidine => Hercynine. L-Histidine + 3 S-Adenosyl-L-methionine + H+ <=> Hercynine + 3 S-Adenosyl-L-homocysteine (R01169, EC 2.1.1.44). Catalysed by L-histidine Nalpha-methyltransferase: KY5_7465c.
Step 3: gamma-L-Glutamyl-L-cysteine + Hercynine => gamma-L-Glutamyl-S-(hercyn-2-yl)-L-cysteine S-oxide. Hercynine + gamma-L-Glutamyl-L-cysteine + Oxygen <=> gamma-L-Glutamyl-S-(hercyn-2-yl)-L-cysteine S-oxide + H2O (R11013, EC 1.14.99.50). Catalysed by gamma-glutamyl hercynylcysteine S-oxide synthase: KY5_7467c.
Step 4: gamma-L-Glutamyl-S-(hercyn-2-yl)-L-cysteine S-oxide => S-(Hercyn-2-yl)-L-cysteine S-oxide. gamma-L-Glutamyl-S-(hercyn-2-yl)-L-cysteine S-oxide + H2O <=> S-(Hercyn-2-yl)-L-cysteine S-oxide + L-Glutamate (R11021, EC 3.5.1.118). Catalysed by gamma-glutamyl hercynylcysteine S-oxide hydrolase: KY5_7466c.
Step 5: S-(Hercyn-2-yl)-L-cysteine S-oxide => Ergothioneine. Reaction R11023. No gene is listed for this step.

Reaction sequence 25 (genes listed for only part of it)
Step 1: L-Aspartate 4-semialdehyde => 2-Amino-4,5-dihydroxy-6-oxo-7-(phosphooxy)heptanoate. 2-Amino-4,5-dihydroxy-6-oxo-7-(phosphooxy)heptanoate <=> Glycerone phosphate + L-Aspartate 4-semialdehyde (R10673, EC 4.1.2.56). Catalysed by 2-amino-4,5-dihydroxy-6-oxo-7-(phosphooxy)heptanoate synthase: KY5_6732.
Step 2: 2-Amino-4,5-dihydroxy-6-oxo-7-(phosphooxy)heptanoate <=> 3-Amino-4-hydroxybenzoate. 2-Amino-4,5-dihydroxy-6-oxo-7-(phosphooxy)heptanoate <=> 3-Amino-4-hydroxybenzoate + Orthophosphate + 2 H2O (R10469, EC 4.1.99.20). Catalysed by 3-amino-4-hydroxybenzoic acid synthase: KY5_6733.
Step 3: 3-Amino-4-hydroxybenzoate <=> Grixazone B. Reaction R10720. No gene is listed for this step.

Further reactions
  OPC8-CoA <=> trans-2-Enoyl-OPC8-CoA. OPC8-CoA + FAD <=> trans-2-Enoyl-OPC8-CoA + FADH2 (R07888, EC 1.3.3.6). Catalysed by acyl-CoA oxidase: KY5_6075c.
  3-Oxo-OPC8-CoA <=> OPC6-CoA. OPC6-CoA + Acetyl-CoA <=> CoA + 3-Oxo-OPC8-CoA (R07891, EC 2.3.1.16). Catalysed by acetyl-CoA acyltransferase: KY5_2400c, KY5_7029, KY5_1033c, KY5_2372c, KY5_6198c.
  OPC6-CoA <=> trans-2-Enoyl-OPC6-CoA. OPC6-CoA + FAD <=> trans-2-Enoyl-OPC6-CoA + FADH2 (R07892, EC 1.3.3.6). Catalysed by acyl-CoA oxidase: KY5_6075c.
  3-Oxo-OPC6-CoA <=> OPC4-CoA. OPC4-CoA + Acetyl-CoA <=> CoA + 3-Oxo-OPC6-CoA (R07895, EC 2.3.1.16). Catalysed by acetyl-CoA acyltransferase: KY5_2400c, KY5_7029, KY5_1033c, KY5_2372c, KY5_6198c.
  OPC4-CoA <=> trans-2-Enoyl-OPC4-CoA. OPC4-CoA + FAD <=> trans-2-Enoyl-OPC4-CoA + FADH2 (R07896, EC 1.3.3.6). Catalysed by acyl-CoA oxidase: KY5_6075c.
  3-Oxo-OPC4-CoA <=> (+)-7-Isojasmonic acid CoA. (+)-7-Isojasmonic acid CoA + Acetyl-CoA <=> CoA + 3-Oxo-OPC4-CoA (R07899, EC 2.3.1.16). Catalysed by acetyl-CoA acyltransferase: KY5_2400c, KY5_7029, KY5_1033c, KY5_2372c, KY5_6198c.
  Geranylgeranyl diphosphate <=> Prephytoene diphosphate. 2 Geranylgeranyl diphosphate <=> Diphosphate + Prephytoene diphosphate (R02065, EC 2.5.1.32). Catalysed by 15-cis-phytoene synthase: KY5_7134.
  Prephytoene diphosphate <=> 15-cis-Phytoene. Prephytoene diphosphate <=> Diphosphate + 15-cis-Phytoene (R04218, EC 2.5.1.32). Catalysed by 15-cis-phytoene synthase: KY5_7134.
  trans-Anhydromevalonate 5-phosphate <=> Isopentenyl phosphate. trans-Anhydromevalonate 5-phosphate <=> Isopentenyl phosphate + CO2 (R12895, EC 4.1.1.126). Catalysed by flavin prenyltransferase: KY5_4602.
  Chorismate <=> 2-Amino-2-deoxyisochorismate. 2-Amino-2-deoxyisochorismate + L-Glutamate <=> Chorismate + L-Glutamine (R08956, EC 2.6.1.86). Catalysed by 2-amino-4-deoxychorismate synthase: KY5_2100.
  5-Methylphenazine-1-carboxylate <=> Pyocyanine. 5-Methylphenazine-1-carboxylate + NADH + Oxygen <=> Pyocyanine + NAD+ + CO2 + H2O (R11346, EC 1.14.13.218). Catalysed by 5-methylphenazine-1-carboxylate 1-monooxygenase: KY5_2781c.
  Chorismate <=> Isochorismate (R01717, EC 5.4.4.2). Catalysed by isochorismate synthase: KY5_3429.
  (1R,6R)-6-Hydroxy-2-succinylcyclohexa-2,4-diene-1-carboxylate <=> 2-Succinylbenzoate. 2-Succinylbenzoate + H2O <=> (1R,6R)-6-Hydroxy-2-succinylcyclohexa-2,4-diene-1-carboxylate (R04031, EC 4.2.1.113). Catalysed by o-succinylbenzoate synthase: KY5_7740.
  alpha-D-Sedoheptulopyranose 7-phosphate <=> 2-epi-5-epi-Valiolone. alpha-D-Sedoheptulopyranose 7-phosphate <=> 2-epi-5-epi-Valiolone + Orthophosphate (R10937, EC 4.2.3.152). Catalysed by 2-epi-5-epi-valiolone synthase: KY5_0702.
  Demethylmenaquinol <=> Menaquinol. Demethylmenaquinol + S-Adenosyl-L-methionine <=> Menaquinol + S-Adenosyl-L-homocysteine (R09736, EC 2.1.1.163). Catalysed by demethylmenaquinone methyltransferase / 2-methoxy-6-polyprenyl-1,4-benzoquinol methylase: KY5_4699.
  Pretetramid <=> 6-Methylpretetramide. S-Adenosyl-L-methionine + Pretetramid <=> S-Adenosyl-L-homocysteine + 6-Methylpretetramide (R09189, EC 2.1.1.-). Catalysed by C-methyltransferase: KY5_6672c.
  3,4-Dihydroxy-L-phenylalanine <=> 4,5-seco-Dopa. 3,4-Dihydroxy-L-phenylalanine + Oxygen <=> 4,5-seco-Dopa (R08836, EC 1.13.11.-). Catalysed by 4,5-DOPA dioxygenase extradiol: KY5_3414c.
  D-Fructose 6-phosphate <=> D-Mannose 6-phosphate. D-Mannose 6-phosphate <=> D-Fructose 6-phosphate (R00772, EC 5.3.1.8). Catalysed by mannose-6-phosphate isomerase: KY5_3190c.
  D-Mannose 6-phosphate <=> D-Mannose 1-phosphate (R01818, EC 5.4.2.8). Catalysed by phosphomannomutase: KY5_0013c, KY5_3193c, KY5_5049c, KY5_8150; mannose-1-phosphate guanylyltransferase / phosphomannomutase: KY5_1117c.
  D-Mannose 1-phosphate <=> GDP-mannose. GTP + D-Mannose 1-phosphate <=> Diphosphate + GDP-mannose (R00885, EC 2.7.7.13). Catalysed by mannose-1-phosphate guanylyltransferase: KY5_3204c; mannose-1-phosphate guanylyltransferase / phosphomannomutase: KY5_1117c.
  L-Galactose <=> L-Galactono-1,4-lactone. L-Galactose + NAD+ <=> L-Galactono-1,4-lactone + NADH + H+ (R07675, EC 1.1.1.122). Catalysed by D-threo-aldose 1-dehydrogenase: KY5_0078, KY5_7394, KY5_7587.
  Isopenicillin N <=> Penicillin N (R04147, EC 5.1.1.17). Catalysed by isopenicillin-N epimerase: KY5_0714.
  Anthranilate <=> Anthraniloyl-CoA. ATP + Anthranilate + CoA <=> AMP + Diphosphate + Anthraniloyl-CoA (R00982, EC 6.2.1.32). Catalysed by 2-aminobenzoate-CoA ligase: KY5_6124c.
  Anthraniloyl-CoA <=> 2-Methylquinolin-4-ol. Anthraniloyl-CoA + 2 Malonyl-CoA <=> 2-Methylquinolin-4-ol + 3 CO2 + 3 CoA (R12049, EC 2.3.1.-). Catalysed by acyl carrier protein: KY5_0025c, KY5_0607c, KY5_1043, KY5_2467, KY5_2796c, KY5_3453, KY5_4560c, KY5_6113, KY5_6262c, KY5_6716, KY5_7271c, KY5_8138.
  Indoleglycerol phosphate <=> Indole. Indoleglycerol phosphate <=> Indole + D-Glyceraldehyde 3-phosphate (R02340, EC 4.2.1.20). Catalysed by tryptophan synthase alpha chain: KY5_2012c; tryptophan synthase beta chain: KY5_2013c.
  L-Methionine <=> S-Adenosyl-L-methionine. Orthophosphate + Diphosphate + S-Adenosyl-L-methionine <=> ATP + L-Methionine + H2O (R00177, EC 2.5.1.6). Catalysed by S-adenosylmethionine synthetase: KY5_1259c.
  L-4-Hydroxyphenylglycine + L-Arginine + L-Serine <=> Nocardicin G. 5 ATP + 3 L-4-Hydroxyphenylglycine + L-Arginine + L-Serine + H2O <=> 5 AMP + 5 Diphosphate + Nocardicin G + L-4-Hydroxyphenylglycyl-L-arginine (R10880). Catalysed by MbtH protein: KY5_0492c, KY5_0654c, KY5_3424, KY5_3445c, KY5_6269, KY5_7444.
  O-Phospho-L-serine <=> N-[(2S)-2-Amino-2-carboxyethyl]-L-glutamate. O-Phospho-L-serine + L-Glutamate <=> N-[(2S)-2-Amino-2-carboxyethyl]-L-glutamate + Orthophosphate (R11705, EC 2.5.1.140). Catalysed by N-(2-amino-2-carboxyethyl)-L-glutamate synthase: KY5_3447c, KY5_6971.
  (S)-DNPA <=> 6-Deoxydihydrokalafungin (R06695). Catalysed by enoyl reductase: KY5_5554c.
  Reduced FMN + NAD+ <=> FMN + NADH + H+ (R05705, EC 1.5.1.-). Catalysed by flavin reductase ActVB: KY5_7707c.
  L-Aspartate <=> (2S)-2-Nitrobutanedioate. L-Aspartate + 3 NADPH + 3 H+ + 3 Oxygen <=> (2S)-2-Nitrobutanedioate + 3 NADP+ + 4 H2O (R12907, EC 1.14.13.248). Catalysed by L-aspartate N-monooxygenase (nitrosuccinate-forming): KY5_2417, KY5_6722.
  (2S)-2-Nitrobutanedioate <=> Nitrite. (2S)-2-Nitrobutanedioate <=> Fumarate + Nitrite (R12947, EC 4.3.99.5). Catalysed by nitrosuccinate lyase: KY5_6723.
  2-Hydroxy-5-methyl-1-naphthoate <=> 2,7-Dihydroxy-5-methyl-1-naphthoate. 2-Hydroxy-5-methyl-1-naphthoate + 2 Reduced ferredoxin + 2 H+ + Oxygen <=> 2,7-Dihydroxy-5-methyl-1-naphthoate + 2 Oxidized ferredoxin + H2O (R10796, EC 1.14.15.31). Catalysed by 2-hydroxy-5-methyl-1-naphthoate 7-hydroxylase: KY5_0136c, KY5_0744, KY5_3596, KY5_6077, KY5_8070c.
  (S)-beta-Tyrosyl-[pcp] <=> (S)-3-Chloro-beta-tyrosyl-[pcp]. (S)-beta-Tyrosyl-[pcp] + FADH2 + Cl- + Oxygen + H+ <=> (S)-3-Chloro-beta-tyrosyl-[pcp] + FAD + 2 H2O (R11368, EC 1.14.19.-). Catalysed by FAD-dependent halogenase: KY5_1050c.
  (R)-2-Aza-beta-tyrosyl-[pcp] <=> (R)-2-Aza-3-chloro-beta-tyrosyl-[pcp]. (R)-2-Aza-beta-tyrosyl-[pcp] + FADH2 + Cl- + Oxygen + H+ <=> (R)-2-Aza-3-chloro-beta-tyrosyl-[pcp] + FAD + 2 H2O (R11393, EC 1.14.19.-). Catalysed by FAD-dependent halogenase: KY5_1050c.
  Fe-coproporphyrin III <=> Heme. Fe-coproporphyrin III + 2 S-Adenosyl-L-methionine <=> Heme + 2 CO2 + 2 5'-Deoxyadenosine + 2 L-Methionine (R12002, EC 1.3.98.6). Catalysed by AdoMet-dependent heme synthase: KY5_5294c.
  Fe-coproporphyrin III <=> Heme. Fe-coproporphyrin III + 2 Hydrogen peroxide <=> Heme + 2 CO2 + 4 H2O (R11522, EC 1.3.98.5). Catalysed by hydrogen peroxide-dependent heme synthase: KY5_6206.
  L-Arogenate <=> L-Phenylalanine. L-Arogenate <=> L-Phenylalanine + H2O + CO2 (R00691, EC 4.2.1.51, 4.2.1.91). Catalysed by cyclohexadienyl dehydratase: KY5_0958c; prephenate dehydratase: KY5_3985, KY5_7484.
  O-Acetyl-L-serine + Hydrogen sulfide <=> L-Cysteine. O-Acetyl-L-serine + Hydrogen sulfide <=> L-Cysteine + Acetate (R00897, EC 2.5.1.47). Catalysed by cysteine synthase: KY5_0845c.
  L-Lysine <=> Cadaverine. L-Lysine <=> Cadaverine + CO2 (R00462, EC 4.1.1.18). Catalysed by lysine decarboxylase: KY5_2921.
  Cadaverine => N-Hydroxycadaverine. Cadaverine + FADH2 + Oxygen <=> N-Hydroxycadaverine + FAD + H2O (R13598, EC 1.14.13.-). Catalysed by putrescine/cadaverine/1,3-diaminopropane N-hydroxylase: KY5_1976c, KY5_2922.
  N-Hydroxycadaverine => N1-Hydroxy-N1-succinylcadaverine. N-Hydroxycadaverine + Succinyl-CoA <=> N1-Hydroxy-N1-succinylcadaverine + CoA (R13599, EC 2.3.1.-). Catalysed by hydroxycadaverine acyltransferase: KY5_2923.
  trans,trans-Farnesyl diphosphate <=> di-trans,poly-cis-Undecaprenyl diphosphate. trans,trans-Farnesyl diphosphate + 8 Isopentenyl diphosphate <=> di-trans,poly-cis-Undecaprenyl diphosphate + 8 Diphosphate (R06447, EC 2.5.1.31). Catalysed by undecaprenyl diphosphate synthase: KY5_2614c.
  trans,trans-Farnesyl diphosphate <=> (1E,4S,5E,7R)-Germacra-1(10),5-dien-11-ol. trans,trans-Farnesyl diphosphate + H2O <=> (1E,4S,5E,7R)-Germacra-1(10),5-dien-11-ol + Diphosphate (R07647, EC 4.2.3.22). Catalysed by germacradienol/geosmin synthase: KY5_6300.
  (1E,4S,5E,7R)-Germacra-1(10),5-dien-11-ol <=> Geosmin. (1E,4S,5E,7R)-Germacra-1(10),5-dien-11-ol + H2O <=> Geosmin + Acetone (R09487, EC 4.1.99.16). Catalysed by germacradienol/geosmin synthase: KY5_6300.
  trans,trans-Farnesyl diphosphate <=> (+)-epi-Isozizaene. trans,trans-Farnesyl diphosphate <=> (+)-epi-Isozizaene + Diphosphate (R07830, EC 4.2.3.37). Catalysed by epi-isozizaene synthase: KY5_5348.
  Links (+)-epi-Isozizaene and (5S)-Albaflavenol. (+)-epi-Isozizaene + 2 Reduced [2Fe-2S] ferredoxin + 2 H+ + Oxygen <=> (5S)-Albaflavenol + 2 Oxidized [2Fe-2S] ferredoxin + H2O (R08851, EC 1.14.15.39). Catalysed by epi-isozizaene 5-monooxygenase / beta-farnesene synthase: KY5_5349.
  Links (5S)-Albaflavenol and Albaflavenone. (5S)-Albaflavenol + 2 Reduced [2Fe-2S] ferredoxin + 2 H+ + Oxygen <=> Albaflavenone + 2 Oxidized [2Fe-2S] ferredoxin + 2 H2O (R08852, EC 1.14.15.39). Catalysed by epi-isozizaene 5-monooxygenase / beta-farnesene synthase: KY5_5349.
  Links (+)-epi-Isozizaene and (5R)-Albaflavenol. (+)-epi-Isozizaene + 2 Reduced [2Fe-2S] ferredoxin + 2 H+ + Oxygen <=> (5R)-Albaflavenol + 2 Oxidized [2Fe-2S] ferredoxin + H2O (R08853, EC 1.14.15.39). Catalysed by epi-isozizaene 5-monooxygenase / beta-farnesene synthase: KY5_5349.
  Links (5R)-Albaflavenol and Albaflavenone. (5R)-Albaflavenol + 2 Reduced [2Fe-2S] ferredoxin + 2 H+ + Oxygen <=> Albaflavenone + 2 Oxidized [2Fe-2S] ferredoxin + 2 H2O (R08854, EC 1.14.15.39). Catalysed by epi-isozizaene 5-monooxygenase / beta-farnesene synthase: KY5_5349.
  trans,trans-Farnesyl diphosphate <=> beta-Farnesene. trans,trans-Farnesyl diphosphate <=> beta-Farnesene + Diphosphate (R08695, EC 4.2.3.47). Catalysed by epi-isozizaene 5-monooxygenase / beta-farnesene synthase: KY5_5349.
  Acyl-carrier protein + Malonyl-CoA <=> Malonyl-[acyl-carrier protein]. Malonyl-CoA + Acyl-carrier protein <=> CoA + Malonyl-[acyl-carrier protein] (R01626, EC 2.3.1.39). Catalysed by [acyl-carrier-protein] S-malonyltransferase: KY5_2465.
  Ultra-long-chain mono-unsaturated trans-2-enoyl-[acyl-carrier protein] <=> Ultra-long-chain mono-unsaturated acyl-[acyl-carrier protein]. Ultra-long-chain mono-unsaturated acyl-[acyl-carrier protein] + NAD+ <=> Ultra-long-chain mono-unsaturated trans-2-enoyl-[acyl-carrier protein] + NADH + H+ (R13269, EC 1.3.1.118). Catalysed by meromycolic acid enoyl-[acyl-carrier protein] reductase: KY5_1719c, KY5_6749.
  Ultra-long-chain di-unsaturated trans-2-enoyl-[acyl-carrier protein] <=> Ultra-long-chain di-unsaturated acyl-[acyl-carrier protein]. Ultra-long-chain di-unsaturated acyl-[acyl-carrier protein] + NAD+ <=> Ultra-long-chain di-unsaturated trans-2-enoyl-[acyl-carrier protein] + NADH + H+ (R13273, EC 1.3.1.118). Catalysed by meromycolic acid enoyl-[acyl-carrier protein] reductase: KY5_1719c, KY5_6749.
  Malonyl-CoA <=> 3,5-Dihydroxyphenylacetyl-CoA. 4 Malonyl-CoA <=> 3,5-Dihydroxyphenylacetyl-CoA + 3 CoA + 4 CO2 + H2O (R06625, EC 2.3.1.246). Catalysed by 3,5-dihydroxyphenylacetyl-CoA synthase: KY5_6273, KY5_7440; isomerase DpgB: KY5_7441.
  3,5-Dihydroxyphenylacetyl-CoA <=> 3,5-Dihydroxyphenylglyoxylate. 3,5-Dihydroxyphenylacetyl-CoA + Oxygen <=> 3,5-Dihydroxyphenylglyoxylate + CoA (R06624, EC 1.13.11.80). Catalysed by (3,5-dihydroxyphenyl)acetyl-CoA 1,2-dioxygenase: KY5_7442.
  Acetyl-CoA <=> Malonyl-CoA. ATP + Acetyl-CoA + HCO3- <=> ADP + Orthophosphate + Malonyl-CoA (R00742, EC 6.4.1.2). Catalysed by acetyl-CoA carboxylase, biotin carboxylase subunit: KY5_6661c; acetyl-CoA carboxylase biotin carboxyl carrier protein: KY5_6665c; acetyl-CoA/propionyl-CoA/long-chain acyl-CoA carboxylase, biotin carboxylase, biotin carboxyl carrier protein: KY5_5057c.
  Acetaldehyde <=> Acetate. Acetaldehyde + NAD+ + H2O <=> Acetate + NADH + H+ (R00710, EC 1.2.1.3). Catalysed by aldehyde dehydrogenase (NAD+): KY5_1575c, KY5_2391c, KY5_4437, KY5_5045c.
  Acetate <=> Acetyl-CoA. ATP + Acetate + CoA <=> AMP + Diphosphate + Acetyl-CoA (R00235, EC 6.2.1.1). Catalysed by acetyl-CoA synthetase: KY5_4346c, KY5_6513.
  Propanoyl-CoA + Acetyl-CoA <=> 2-Methylacetoacetyl-CoA. Propanoyl-CoA + Acetyl-CoA <=> CoA + 2-Methylacetoacetyl-CoA (R00927, EC 2.3.1.16). Catalysed by acetyl-CoA acyltransferase: KY5_2400c, KY5_7029, KY5_1033c, KY5_2372c, KY5_6198c.
  cis-beta-D-Glucosyl-2-hydroxycinnamate <=> cis-2-Hydroxycinnamate. cis-beta-D-Glucosyl-2-hydroxycinnamate + H2O <=> cis-2-Hydroxycinnamate + D-Glucose (R04998, EC 3.2.1.21). Catalysed by beta-glucosidase: KY5_1020c, KY5_2472c, KY5_7011; beta-glucosidase: KY5_2646, KY5_2943, KY5_5196c.
  Acetaldehyde <=> Acetate. Acetaldehyde + NADP+ + H2O <=> Acetate + NADPH + H+ (R00711, EC 1.2.1.-). Catalysed by aldehyde dehydrogenase: KY5_0560.
  Malonyl-CoA <=> Dodecanoyl-[acyl-carrier protein]. Malonyl-CoA + Acetyl-CoA <=> Dodecanoyl-[acyl-carrier protein] (R11671). Catalysed by 3-oxoacyl-[acyl-carrier protein] reductase: KY5_0426c, KY5_1045, KY5_1080c, KY5_1720c, KY5_1748, KY5_1820, KY5_3756, KY5_4568, KY5_4611c, KY5_5885c, KY5_6615c, KY5_7027, KY5_7357c, KY5_7689; [acyl-carrier-protein] S-malonyltransferase: KY5_2465.
  Octaketide bicyclic intermediate <=> (R)-Chiral alcohol. Octaketide bicyclic intermediate + NADPH + H+ <=> (R)-Chiral alcohol + NADP+ (R09309, EC 1.1.1.-). Catalysed by ketoreductase RED2: KY5_1829c.
  (R)-Chiral alcohol <=> (R)-Hemiketal (R09310). Catalysed by ketoreductase RED2: KY5_1829c.
  L-Aspartate <=> Oxaloacetate. L-Aspartate + 2-Oxoglutarate <=> Oxaloacetate + L-Glutamate (R00355, EC 2.6.1.1). Catalysed by aspartate aminotransferase: KY5_4777c.
  Phosphoenolpyruvate + Glycerone <=> Pyruvate + Glycerone phosphate (R01012, EC 2.7.1.121). Catalysed by phosphoenolpyruvate---glycerone phosphotransferase subunit DhaK: KY5_0811.
  Glycerone phosphate <=> sn-Glycerol 1-phosphate. sn-Glycerol 1-phosphate + NAD+ <=> Glycerone phosphate + NADH + H+ (R05679, EC 1.1.1.261). Catalysed by glycerol-1-phosphate dehydrogenase [NAD(P)+]: KY5_7128.
  Glycerone phosphate <=> sn-Glycerol 1-phosphate. sn-Glycerol 1-phosphate + NADP+ <=> Glycerone phosphate + NADPH + H+ (R05680, EC 1.1.1.261). Catalysed by glycerol-1-phosphate dehydrogenase [NAD(P)+]: KY5_7128.
  Pyruvate <=> Phosphoenolpyruvate. ATP + Pyruvate <=> ADP + Phosphoenolpyruvate (R00200, EC 2.7.1.40). Catalysed by pyruvate kinase: KY5_1972c, KY5_5549c.
  Pyruvate <=> Acetyl-CoA. Pyruvate + CoA + NAD+ <=> Acetyl-CoA + CO2 + NADH + H+ (R00209, EC 1.2.1.104). Catalysed by pyruvate dehydrogenase E1 component: KY5_0932, KY5_2168, KY5_2447; dihydrolipoyl dehydrogenase: KY5_0322, KY5_2165; pyruvate dehydrogenase E2 component (dihydrolipoyllysine-residue acetyltransferase): KY5_2166.
  Pyruvate <=> Acetyl-CoA. 2 Reduced ferredoxin + Acetyl-CoA + CO2 + 2 H+ <=> 2 Oxidized ferredoxin + Pyruvate + CoA (R01196, EC 1.2.7.11). Catalysed by 2-oxoglutarate/2-oxoacid ferredoxin oxidoreductase subunit alpha: KY5_4744c; 2-oxoglutarate/2-oxoacid ferredoxin oxidoreductase subunit beta: KY5_4743c.
  Oxaloacetate <=> Phosphoenolpyruvate. GTP + Oxaloacetate <=> GDP + Phosphoenolpyruvate + CO2 (R00431, EC 4.1.1.32). Catalysed by phosphoenolpyruvate carboxykinase (GTP): KY5_5116.
  Oxaloacetate <=> Phosphoenolpyruvate. ITP + Oxaloacetate <=> IDP + Phosphoenolpyruvate + CO2 (R00726, EC 4.1.1.32). Catalysed by phosphoenolpyruvate carboxykinase (GTP): KY5_5116.
  4-Coumarate <=> 4-Hydroxystyrene. 4-Coumarate <=> 4-Hydroxystyrene + CO2 (R02952, EC 4.1.1.102). Catalysed by flavin prenyltransferase: KY5_4602.
  Sinapyl alcohol <=> Syringyl lignin (R03919, EC 1.11.1.21). Catalysed by catalase-peroxidase: KY5_0194c.
  Dopamine <=> 3,4-Dihydroxyphenylacetaldehyde. Dopamine + H2O + Oxygen <=> 3,4-Dihydroxyphenylacetaldehyde + Ammonia + Hydrogen peroxide (R04300, EC 1.4.3.21, 1.4.3.4). Catalysed by monoamine oxidase: KY5_4309c; primary-amine oxidase: KY5_6313.
  3-(4-Hydroxyphenyl)pyruvate <=> (S)-4-Hydroxymandelate. 3-(4-Hydroxyphenyl)pyruvate + Oxygen <=> (S)-4-Hydroxymandelate + CO2 (R06632, EC 1.13.11.46). Catalysed by 4-hydroxymandelate synthase: KY5_6265c, KY5_6719, KY5_7437c.
  (S)-4-Hydroxymandelate <=> 4-Hydroxyphenylglyoxylate. (S)-4-Hydroxymandelate + Oxygen <=> 4-Hydroxyphenylglyoxylate + Hydrogen peroxide (R06633, EC 1.1.3.46). Catalysed by 4-hydroxymandelate oxidase: KY5_6264c, KY5_6713, KY5_7436c.
  4-Hydroxyphenylglyoxylate <=> L-4-Hydroxyphenylglycine. 4-Hydroxyphenylglyoxylate + L-Tyrosine <=> L-4-Hydroxyphenylglycine + 3-(4-Hydroxyphenyl)pyruvate (R06626, EC 2.6.1.103). Catalysed by (S)-3,5-dihydroxyphenylglycine transaminase: KY5_6710c.
  L-Tyrosine <=> 3,4-Dihydroxy-L-phenylalanine. L-Tyrosine + Oxygen <=> 3,4-Dihydroxy-L-phenylalanine + H2O (R00731, EC 1.14.18.1). Catalysed by tyrosinase: KY5_2844c.
  L-Tyrosine <=> 3-(4-Hydroxyphenyl)pyruvate. L-Tyrosine + 2-Oxoglutarate <=> 3-(4-Hydroxyphenyl)pyruvate + L-Glutamate (R00734, EC 2.6.1.1, 2.6.1.9). Catalysed by aspartate aminotransferase: KY5_4777c; histidinol-phosphate aminotransferase: KY5_0513, KY5_0651, KY5_1773, KY5_2031c, KY5_4004c, KY5_7705c.
  Tyramine <=> Dopamine. Tyramine + Oxygen + NADH + H+ <=> Dopamine + NAD+ + H2O (R02383, EC 1.14.18.1). Catalysed by tyrosinase: KY5_2844c.
  Coniferyl alcohol <=> Guaiacyl lignin (R02596, EC 1.11.1.21). Catalysed by catalase-peroxidase: KY5_0194c.
  4-Coumaryl alcohol <=> p-Hydroxyphenyl lignin (R04007, EC 1.11.1.21). Catalysed by catalase-peroxidase: KY5_0194c.
  Isopentenyl diphosphate + Geranyl diphosphate <=> 2-cis,6-trans-Farnesyl diphosphate. Geranyl diphosphate + Isopentenyl diphosphate <=> 2-cis,6-trans-Farnesyl diphosphate + Diphosphate (R08528, EC 2.5.1.68). Catalysed by short-chain Z-isoprenyl diphosphate synthase: KY5_2231c, KY5_5153.
  Dimethylallyl diphosphate <=> tRNA containing 6-isopentenyladenosine. Dimethylallyl diphosphate + tRNA adenine <=> Diphosphate + tRNA containing 6-isopentenyladenosine (R01122, EC 2.5.1.75). Catalysed by tRNA dimethylallyltransferase: KY5_5918.
  Dimethylallyl diphosphate <=> 1-Hydroxy-2-methyl-2-butenyl 4-diphosphate. Dimethylallyl diphosphate + 2 Oxidized ferredoxin + H2O <=> 1-Hydroxy-2-methyl-2-butenyl 4-diphosphate + 2 Reduced ferredoxin + 2 H+ (R08210, EC 1.17.7.4). Catalysed by 4-hydroxy-3-methylbut-2-en-1-yl diphosphate reductase: KY5_5179.
  Chorismate <=> 3-[(1-Carboxyvinyl)oxy]benzoate. Chorismate <=> 3-[(1-Carboxyvinyl)oxy]benzoate + H2O (R10666, EC 4.2.1.151). Catalysed by chorismate dehydratase: KY5_4639.
  3-[(1-Carboxyvinyl)oxy]benzoate <=> 6-Amino-6-deoxyfutalosine. S-Adenosyl-L-methionine + 3-[(1-Carboxyvinyl)oxy]benzoate + H2O <=> 6-Amino-6-deoxyfutalosine + L-Methionine + HCO3- (R10667, EC 2.5.1.120). Catalysed by aminodeoxyfutalosine synthase: KY5_4605.
  Dehypoxanthine futalosine <=> Cyclic dehypoxanthine futalosine. Dehypoxanthine futalosine + S-Adenosyl-L-methionine <=> Cyclic dehypoxanthine futalosine + 5'-Deoxyadenosine + L-Methionine (R08588, EC 1.21.98.1). Catalysed by cyclic dehypoxanthinyl futalosine synthase: KY5_4697.
  Cyclic dehypoxanthine futalosine <=> 1,4-Dihydroxy-6-naphthoate. Cyclic dehypoxanthine futalosine <=> 1,4-Dihydroxy-6-naphthoate + Glycerone (R08589, EC 4.1.99.29). Catalysed by 5,8-dihydroxy-2-naphthoate synthase: KY5_3627.
  Menaquinone <=> Menaquinol. Menaquinone + H+ + NADH <=> Menaquinol + NAD+ (R02964, EC 1.6.5.2). Catalysed by NAD(P)H dehydrogenase (quinone): KY5_4188c, KY5_6817c; NAD(P)H dehydrogenase (quinone): KY5_5756, KY5_6107; NAD(P)H dehydrogenase (quinone): KY5_0281c, KY5_4741c.
  6-Amino-6-deoxyfutalosine <=> Futalosine. 6-Amino-6-deoxyfutalosine + H2O <=> Futalosine + Ammonia (R10695, EC 3.5.4.40). Catalysed by aminodeoxyfutalosine deaminase: KY5_5817.
  Futalosine <=> Dehypoxanthine futalosine. Futalosine + H2O <=> Dehypoxanthine futalosine + Hypoxanthine (R08587, EC 3.2.2.26). Catalysed by futalosine hydrolase: KY5_3626.
  Phenazine-1-carboxylate <=> 1-Hydroxyphenazine. Phenazine-1-carboxylate + NADH + Oxygen + H+ <=> 1-Hydroxyphenazine + NAD+ + CO2 + H2O (R11578, EC 1.14.13.218). Catalysed by 5-methylphenazine-1-carboxylate 1-monooxygenase: KY5_2781c.
  (2S,3S)-2,3-Dihydro-2,3-dihydroxybenzoate <=> 2,3-Dihydroxybenzoate. (2S,3S)-2,3-Dihydro-2,3-dihydroxybenzoate + NAD+ <=> 2,3-Dihydroxybenzoate + NADH + H+ (R01505, EC 1.3.1.28). Catalysed by 2,3-dihydro-2,3-dihydroxybenzoate dehydrogenase: KY5_3428.
  2,3-Dihydroxybenzoate <=> Enterochelin. 6 ATP + 3 2,3-Dihydroxybenzoate + 3 L-Serine <=> Enterochelin + 6 AMP + 6 Diphosphate (R07644, EC 6.3.2.14). Catalysed by enterobactin synthetase component D / holo-[acyl-carrier protein] synthase: KY5_0438; 2,3-dihydroxybenzoate---[aryl-carrier protein] ligase: KY5_3430, KY5_7775c; L-serine---[L-seryl-carrier protein] ligase: KY5_1051c.
  Phylloquinol <=> Phylloquinone. Phylloquinone + NADH + H+ <=> Phylloquinol + NAD+ (R03816, EC 1.6.5.2). Catalysed by NAD(P)H dehydrogenase (quinone): KY5_4188c, KY5_6817c; NAD(P)H dehydrogenase (quinone): KY5_5756, KY5_6107; NAD(P)H dehydrogenase (quinone): KY5_0281c, KY5_4741c.
  Diacetyl <=> (S)-Acetoin. Diacetyl + NADH + H+ <=> (S)-Acetoin + NAD+ (R09078, EC 1.1.1.304). Catalysed by meso-butanediol dehydrogenase / (S,S)-butanediol dehydrogenase / diacetyl reductase: KY5_0757c, KY5_7981c.
  L-Valine <=> 3-Methyl-2-oxobutanoic acid. L-Valine + Pyruvate <=> 3-Methyl-2-oxobutanoic acid + L-Alanine (R01215, EC 2.6.1.66). Catalysed by alanine-synthesizing transaminase: KY5_5119c, KY5_6595c, KY5_7997.
  L-Valine <=> 3-Methyl-2-oxobutanoic acid. L-Valine + H2O + NAD+ <=> 3-Methyl-2-oxobutanoic acid + Ammonia + NADH + H+ (R01434, EC 1.4.1.23). Catalysed by valine dehydrogenase (NAD+): KY5_3884.
  2-Oxoglutarate <=> Succinyl-CoA. 2 Reduced ferredoxin + Succinyl-CoA + CO2 + 2 H+ <=> 2 Oxidized ferredoxin + 2-Oxoglutarate + CoA (R01197, EC 1.2.7.11, 1.2.7.3). Catalysed by 2-oxoglutarate/2-oxoacid ferredoxin oxidoreductase subunit alpha: KY5_4744c; 2-oxoglutarate/2-oxoacid ferredoxin oxidoreductase subunit beta: KY5_4743c.
  2-Oxoglutarate <=> Succinyl-CoA. 2-Oxoglutarate + CoA + NAD+ <=> Succinyl-CoA + CO2 + NADH + H+ (R08549, EC 1.2.1.105). Catalysed by dihydrolipoyl dehydrogenase: KY5_0322, KY5_2165; multifunctional 2-oxoglutarate metabolism enzyme: KY5_5413c.
  L-Glutamate <=> 2-Oxoglutarate. 2 L-Glutamate + NADP+ <=> L-Glutamine + 2-Oxoglutarate + NADPH + H+ (R00114, EC 1.4.1.13). Catalysed by glutamate synthase (NADPH) large chain: KY5_2001c; glutamate synthase (NADPH) small chain: KY5_2000c.
  L-Glutamate <=> L-Glutamyl 5-phosphate. ATP + L-Glutamate <=> ADP + L-Glutamyl 5-phosphate (R00239, EC 2.7.2.11). Catalysed by glutamate 5-kinase: KY5_2709c.
  L-Glutamate <=> N-Acetyl-L-glutamate. Acetyl-CoA + L-Glutamate <=> CoA + N-Acetyl-L-glutamate (R00259, EC 2.3.1.1). Catalysed by amino-acid N-acetyltransferase: KY5_4485; glutamate N-acetyltransferase / amino-acid N-acetyltransferase: KY5_1365c, KY5_8020; N-acetylglutamate synthase: KY5_5240c.
  N-Acetyl-L-glutamate <=> N-Acetyl-L-glutamate 5-phosphate. ATP + N-Acetyl-L-glutamate <=> ADP + N-Acetyl-L-glutamate 5-phosphate (R02649, EC 2.7.2.8). Catalysed by acetylglutamate kinase: KY5_1364c.
  L-Glutamate + L-Aspartate 4-semialdehyde <=> 2-Oxoglutarate + L-2,4-Diaminobutanoate (R06977, EC 2.6.1.76). Catalysed by diaminobutyrate-2-oxoglutarate transaminase: KY5_1778, KY5_5926.
  Links L-2,4-Diaminobutanoate and 1,3-Diaminopropane. L-2,4-Diaminobutanoate <=> 1,3-Diaminopropane + CO2 (R07650, EC 4.1.1.86). Catalysed by L-2,4-diaminobutyrate decarboxylase: KY5_1977c, KY5_2921, KY5_6019, KY5_6408c.
  Uroporphyrinogen I <=> Coproporphyrinogen I. Uroporphyrinogen I <=> Coproporphyrinogen I + 4 CO2 (R04972, EC 4.1.1.37). Catalysed by uroporphyrinogen decarboxylase: KY5_6202.
  Coproporphyrinogen III <=> Coproporphyrin III. Coproporphyrinogen III + 3 Oxygen <=> Coproporphyrin III + 3 Hydrogen peroxide (R04178, EC 1.3.3.15). Catalysed by protoporphyrinogen/coproporphyrinogen III oxidase: KY5_5293c, KY5_6205.
  Protoporphyrin <=> Magnesium protoporphyrin. ATP + Protoporphyrin + Magnesium cation + H2O <=> ADP + Orthophosphate + Magnesium protoporphyrin + 2 H+ (R03877, EC 6.6.1.1). Catalysed by magnesium chelatase subunit D: KY5_1769.
  Heme <=> Heme O. Heme + H2O + trans,trans-Farnesyl diphosphate <=> Heme O + Diphosphate (R07411, EC 2.5.1.141). Catalysed by heme o synthase: KY5_1858c.
  Heme O <=> Heme A. Heme O + H2O + 2 Acceptor <=> Heme A + 2 Reduced acceptor (R07412, EC 1.17.99.9). Catalysed by heme a synthase: KY5_1855.
  Heme <=> 5-Oxo-delta-bilirubin. Heme + 5 Reduced acceptor + 4 Oxygen <=> 5-Oxo-delta-bilirubin + Fe2+ + Formaldehyde + 5 Acceptor + 4 H2O (R10468, EC 1.14.99.48). Catalysed by heme oxygenase (staphylobilin-producing): KY5_6671c.
  Heme <=> Biliverdin. Heme + 6 Reduced ferredoxin + 3 Oxygen + 6 H+ <=> Biliverdin + Fe2+ + CO + 6 Oxidized ferredoxin + 3 H2O (R11579, EC 1.14.15.20). Catalysed by heme oxygenase (biliverdin-producing, ferredoxin): KY5_2267.
  3-Phospho-D-glycerate <=> 3-Phospho-D-glyceroyl phosphate. ATP + 3-Phospho-D-glycerate <=> ADP + 3-Phospho-D-glyceroyl phosphate (R01512, EC 2.7.2.3). Catalysed by phosphoglycerate kinase: KY5_1870c.
  3-Phospho-D-glycerate <=> 3-Phosphonooxypyruvate. 3-Phospho-D-glycerate + NAD+ <=> 3-Phosphonooxypyruvate + NADH + H+ (R01513, EC 1.1.1.95). Catalysed by D-3-phosphoglycerate dehydrogenase / 2-oxoglutarate reductase: KY5_0771c, KY5_5674.
  L-Serine <=> Pyruvate. L-Serine <=> Pyruvate + Ammonia (R00220, EC 4.3.1.17, 4.3.1.19). Catalysed by L-serine dehydratase: KY5_5622c; threonine dehydratase: KY5_5099, KY5_8125c.
  L-Serine <=> O-Phospho-L-serine. O-Phospho-L-serine + H2O <=> L-Serine + Orthophosphate (R00582, EC 3.1.3.3). Catalysed by phosphoserine phosphatase: KY5_1712, KY5_4022c.
  O-Phospho-L-serine <=> 3-Phosphonooxypyruvate. O-Phospho-L-serine + 2-Oxoglutarate <=> 3-Phosphonooxypyruvate + L-Glutamate (R04173, EC 2.6.1.52). Catalysed by phosphoserine aminotransferase: KY5_3597.
  L-Serine <=> L-Cysteine. L-Serine + Hydrogen sulfide <=> L-Cysteine + H2O (R00891, EC 4.2.1.22). Catalysed by cystathionine beta-synthase: KY5_3275c.
  L-Serine <=> L-Cystathionine. L-Serine + L-Homocysteine <=> L-Cystathionine + H2O (R01290, EC 4.2.1.22). Catalysed by cystathionine beta-synthase: KY5_3275c.
  L-Cystathionine <=> L-Cysteine. L-Cystathionine + H2O <=> L-Cysteine + Ammonia + 2-Oxobutanoate (R01001, EC 4.4.1.1). Catalysed by cystathionine gamma-lyase: KY5_4018.
  L-Cystathionine <=> L-Homocysteine. L-Cystathionine + H2O <=> L-Homocysteine + Ammonia + Pyruvate (R01286, EC 4.4.1.13). Catalysed by cysteine-S-conjugate beta-lyase: KY5_7927c.
  L-Homocysteine <=> L-Methionine. 5-Methyltetrahydrofolate + L-Homocysteine <=> Tetrahydrofolate + L-Methionine (R00946, EC 2.1.1.13). Catalysed by 5-methyltetrahydrofolate--homocysteine methyltransferase: KY5_1460c.
  2-(2'-Methylthio)ethylmalic acid <=> 3-(2'-Methylthio)ethylmalic acid (R08620, EC 4.2.1.170). Catalysed by 3-isopropylmalate/(R)-2-methylmalate dehydratase large subunit: KY5_5730.
  2-Oxo-5-methylthiopentanoic acid <=> Homomethionine. 2-Oxo-5-methylthiopentanoic acid + L-Amino acid <=> Homomethionine + 2-Oxo acid (R08622, EC 2.6.1.-). Catalysed by branched-chain amino acid aminotransferase: KY5_0495, KY5_1331c, KY5_5691.

Name of this pathway: Biosynthesis of secondary metabolites - Streptomyces formicae
KEGG pathway sfk01110
